Path2Models BMID000000142158: Fatty acid elongation
Organism: Meiothermus ruber (strain ATCC 35948 / DSM 1279 / VKM B-1258 / 21)
1 reaction and 5 genes.
The model assigns no subsystems; reactions are grouped by the KEGG pathway of their KEGG reaction, so a group may be only a fragment of its pathway. Arrows are two-way because the pipeline did not curate directions.

1. (S)-Hydroxydecanoyl-CoA hydro-lyase (MNXR1868_i), EC 4.2.1.17, 4.2.1.74
   H2O + trans-dec-2-enoyl-CoA <-> (S)-3-hydroxydecanoyl-CoA  (intracellular)
   Genes: MetaCyc_GI6U_1246_MONOMER or MetaCyc_GI6U_1838_MONOMER or MetaCyc_GI6U_1839_MONOMER or MetaCyc_GI6U_2158_MONOMER or MetaCyc_GI6U_2797_MONOMER

Genes: MetaCyc_GI6U_1246_MONOMER, MetaCyc_GI6U_1838_MONOMER, MetaCyc_GI6U_1839_MONOMER, MetaCyc_GI6U_2158_MONOMER, MetaCyc_GI6U_2797_MONOMER